# Pyruvate metabolism - Mycobacterium tuberculosis RGTB423
KEGG pathway mti00620
Organism: Mycobacterium tuberculosis RGTB423 (Prokaryotes > Bacteria > Actinomycetota > Mycobacterium)
Derived from the reference map by orthology, which does not show that the pathway is active here.
Only part of this genome's gene assignments is listed here.
Class: Metabolism > Carbohydrate metabolism

Phosphate acetyltransferase-acetate kinase pathway, acetyl-CoA => acetate (module M00579, complete in this genome):
Step 1: Acetyl-CoA <=> Acetyl phosphate. Acetyl-CoA + Orthophosphate <=> CoA + Acetyl phosphate (R00230, EC 2.3.1.8). Catalysed by phosphate acetyltransferase: MRGA423_02570.
Step 2: Acetyl phosphate <=> Acetate. ATP + Acetate <=> ADP + Acetyl phosphate (R00315, EC 2.7.2.1). Catalysed by acetate kinase: MRGA423_02575.

Further reactions:
  Pyruvate <=> Acetyl-CoA. 2 Reduced ferredoxin + Acetyl-CoA + CO2 + 2 H+ <=> 2 Oxidized ferredoxin + Pyruvate + CoA (R01196, EC 1.2.7.11). Catalysed by 2-oxoglutarate/2-oxoacid ferredoxin oxidoreductase subunit beta: MRGA423_15295.
  Pyruvate + Thiamin diphosphate => 2-(alpha-Hydroxyethyl)thiamine diphosphate. Pyruvate + Thiamin diphosphate <=> 2-(alpha-Hydroxyethyl)thiamine diphosphate + CO2 (R00014, EC 1.2.4.1). Catalysed by pyruvate dehydrogenase E1 component: aceE (MRGA423_13960).
  2-(alpha-Hydroxyethyl)thiamine diphosphate + Enzyme N6-(lipoyl)lysine <=> [Dihydrolipoyllysine-residue acetyltransferase] S-acetyldihydrolipoyllysine + Thiamin diphosphate (R03270, EC 1.2.4.1). Catalysed by pyruvate dehydrogenase E1 component: aceE.
  Pyruvate <=> Phosphoenolpyruvate. ATP + Pyruvate + Orthophosphate <=> AMP + Phosphoenolpyruvate + Diphosphate (R00206, EC 2.7.9.1). Catalysed by pyruvate, orthophosphate dikinase: MRGA423_07040.
  Oxaloacetate <=> (S)-Malate. (S)-Malate + NAD+ <=> Oxaloacetate + NADH + H+ (R00342, EC 1.1.1.37). Catalysed by malate dehydrogenase: MRGA423_07730.
  Phosphoenolpyruvate => Pyruvate. ATP + Pyruvate <=> ADP + Phosphoenolpyruvate (R00200, EC 2.7.1.40). Catalysed by pyruvate kinase: MRGA423_10080.
  Acetyl phosphate => Acetate. Acetyl phosphate + H2O <=> Acetate + Orthophosphate (R00317, EC 3.6.1.7). Catalysed by acylphosphatase: MRGA423_18100.
  Acetyl-CoA => Acetoacetyl-CoA. 2 Acetyl-CoA <=> CoA + Acetoacetyl-CoA (R00238, EC 2.3.1.16, 2.3.1.9). Catalysed by acetyl-CoA C-acetyltransferase: MRGA423_01565, MRGA423_05385, MRGA423_06710, MRGA423_08290, MRGA423_22235, MRGA423_22415, MRGA423_22475.
  Acetyl-CoA => (S)-Malate. (S)-Malate + CoA <=> Acetyl-CoA + H2O + Glyoxylate (R00472, EC 2.3.3.9). Catalysed by malate synthase: MRGA423_11485.
  (S)-Malate <=> Pyruvate. (S)-Malate + NAD+ <=> Pyruvate + CO2 + NADH + H+ (R00214, EC 1.1.1.38). Catalysed by malate dehydrogenase (oxaloacetate-decarboxylating): MRGA423_14515.
  Pyruvate => Oxaloacetate. ATP + Pyruvate + HCO3- <=> ADP + Orthophosphate + Oxaloacetate (R00344, EC 6.4.1.1). Catalysed by pyruvate carboxylase: MRGA423_18435.
  Acetyl-CoA => Malonyl-CoA. ATP + Acetyl-CoA + HCO3- <=> ADP + Orthophosphate + Malonyl-CoA (R00742, EC 6.4.1.2). Catalysed by acetyl-CoA carboxylase biotin carboxyl carrier protein: MRGA423_20180; acetyl-CoA/propionyl-CoA/long-chain acyl-CoA carboxylase, biotin carboxylase, biotin carboxyl carrier protein: MRGA423_20595; acetyl-CoA/propionyl-CoA carboxylase carboxyl transferase subunit: MRGA423_13990.
  Acetyl-CoA => alpha-Isopropylmalate. alpha-Isopropylmalate + CoA <=> Acetyl-CoA + 3-Methyl-2-oxobutanoic acid + H2O (R01213, EC 2.3.3.13). Catalysed by 2-isopropylmalate synthase: MRGA423_23390.
  Phosphoenolpyruvate => Pyruvate. Nucleoside triphosphate + Pyruvate <=> NDP + Phosphoenolpyruvate (R02320, EC 2.7.1.40). Catalysed by pyruvate kinase: MRGA423_10080.
  (S)-Malate <=> Fumarate. (S)-Malate <=> Fumarate + H2O (R01082, EC 4.2.1.2). Catalysed by fumarate hydratase, class II: fumC (MRGA423_06875).
  Fumarate => Succinate. Quinone + Succinate <=> Hydroquinone + Fumarate (R02164, EC 1.3.5.1). Catalysed by succinate dehydrogenase flavoprotein subunit: MRGA423_09710; succinate dehydrogenase iron-sulfur subunit: MRGA423_09715; succinate dehydrogenase subunit C: MRGA423_09720; succinate dehydrogenase subunit D: MRGA423_09725.
  (S)-Malate <=> Oxaloacetate. (S)-Malate + FAD <=> Oxaloacetate + FADH2 (R01257, EC 1.1.5.4). Catalysed by malate dehydrogenase (quinone): MRGA423_17665.
  (S)-Lactate => Pyruvate. (S)-Lactate + 2 Ferricytochrome c <=> Pyruvate + 2 Ferrocytochrome c + 2 H+ (R00196, EC 1.1.2.3). Catalysed by L-lactate dehydrogenase (cytochrome): MRGA423_11685.
  Acetaldehyde <=> Acetyl-CoA. Acetaldehyde + CoA + NAD+ <=> Acetyl-CoA + NADH + H+ (R00228, EC 1.2.1.10). Catalysed by acetaldehyde dehydrogenase: MRGA423_22335.
  Acetaldehyde <=> Acetate. Acetaldehyde + NAD+ + H2O <=> Acetate + NADH + H+ (R00710, EC 1.2.1.3). Catalysed by aldehyde dehydrogenase (NAD+): MRGA423_00945, MRGA423_04795.
  Ethanol <=> Acetaldehyde. Ethanol + NAD+ <=> Acetaldehyde + NADH + H+ (R00754, EC 1.1.1.1). Catalysed by alcohol dehydrogenase: MRGA423_09590; alcohol dehydrogenase, propanol-preferring: MRGA423_11625.
  (R)-S-Lactoylglutathione => (R)-Lactate. (R)-S-Lactoylglutathione + H2O <=> Glutathione + (R)-Lactate (R01736, EC 3.1.2.6). Catalysed by hydroxyacylglutathione hydrolase: MRGA423_16145.

Modules complete in this genome:
  Phosphate acetyltransferase-acetate kinase pathway, acetyl-CoA => acetate (M00579)
